Glutathione metabolism in Homo sapiens
Subsystem of MALME_3M (SysBioChalmers/EnzymeConstrained_humanModels), a genome-scale metabolic model of Homo sapiens. It holds 17 reactions and 23 genes.

1. HMR_3933, EC 1.1.1.284
   formylglutathione + H+ + NADH ⇌ hydroxymethylglutathione + NAD+  (cytosol)
   Genes: ADH5
   Evidence: PMID 18288723

2. HMR_3937, EC 3.1.2.12
   formylglutathione + H2O → formate + GSH + H+  (cytosol)
   Genes: ESD
   Evidence: PMID 18288723

3. HMR_4116, EC 1.11.1.9, 1.11.1.15
   2 GSH + H2O2 → GSSG + 2 H2O  (cytosol)
   Genes: GPX7 or PRDX1 or PRDX6 or PRDX5 or GPX8 or PRDX3 or GPX4 or PRDX2 or GPX1
   Evidence: PMID 12427732, 2229017, 25178, 28781, 4209402, 6882790, 7437054

4. HMR_3868, EC 1.8.1.7
   GSSG + H+ + NADH → 2 GSH + NAD+  (cytosol)
   Genes: GSR
   Evidence: PMID 10781871, 12821209, 237878, 31912, 4380255, 8981046, 9621574

5. HMR_4175, EC 2.3.2.2, 3.4.11.4
   GSH + H2O → cys-gly + glutamate  (cytosol)
   Genes: GGT1 or GGT7 or GGTLC3
   Evidence: PMID 1968061, 3511062

6. HMR_4328, EC 3.4.11.1, 3.4.11.2
   cys-gly + H2O → cysteine + glycine  (cytosol)
   Genes: LAP3 or NPEPPS
   Evidence: PMID 16189153, 9751082

7. HMR_4324, EC 6.3.2.2
   ATP + cysteine + glutamate → ADP + gamma-glutamyl-cysteine + H+ + Pi  (cytosol)
   Genes: GCLC and GCLM
   Evidence: PMID 10218110, 10978506

8. HMR_4326, EC 6.3.2.3
   ATP + gamma-glutamyl-cysteine + glycine → ADP + GSH + H+ + Pi  (cytosol)
   Genes: GSS
   Evidence: PMID 10978506, 11080313, 2888673

9. HMR_8769, EC 2.3.2.2
   alanine [cytosol] + GSH [cytosol] → (5-L-glutamyl)-L-amino acid [extracellular] + cys-gly [extracellular]
   Genes: GGT1 or GGT7

10. HMR_8770, EC 2.3.2.4
   (5-L-glutamyl)-L-amino acid [extracellular] → 5-oxoproline [cytosol] + alanine [cytosol]
   Genes: GGCT or GGACT

11. HMR_3889, EC 3.5.2.9
   5-oxoproline + ATP + 2 H2O → ADP + glutamate + H+ + Pi  (cytosol)
   Genes: OPLAH
   Evidence: PMID 10078874, 9516961

12. HMR_4329, EC 3.4.11.1, 3.4.11.2
   cys-gly + H2O → cysteine + glycine  (extracellular)
   Genes: LAP3 or NPEPPS
   Evidence: PMID 16189153, 9751082

13. HMR_4708, EC 2.3.2.4
   gamma-glutamyl-cysteine → 5-oxoproline + cysteine  (cytosol)
   Genes: GGCT or GGACT
   Evidence: PMID 6137189

14. HMR_4120, EC 1.11.1.9, 1.11.1.15
   2 GSH + H2O2 → GSSG + 2 H2O  (extracellular)
   Genes: GPX7 or PRDX1 or PRDX6 or PRDX5 or GPX8 or PRDX3 or GPX4 or PRDX2 or GPX1
   Evidence: PMID 12427732, 2229017, 25178, 28781, 4209402, 6882790, 7437054

15. HMR_4176, EC 2.3.2.2, 3.4.11.4
   GSH + H2O → cys-gly + glutamate  (extracellular)
   Genes: GGT1 or GGT7 or GGTLC3
   Evidence: PMID 1968061, 3511062

16. HMR_3869, EC 1.8.1.7
   GSSG + H+ + NADH → 2 GSH + NAD+  (mitochondria)
   Genes: GSR
   Evidence: PMID 10781871, 12821209, 237878, 31912, 4380255, 8981046, 9621574

17. HMR_4121, EC 1.11.1.9, 1.11.1.15
   2 GSH + H2O2 → GSSG + 2 H2O  (mitochondria)
   Genes: GPX7 or PRDX1 or PRDX6 or PRDX5 or GPX8 or PRDX3 or GPX4 or PRDX2 or GPX1
   Evidence: PMID 12427732, 2229017, 25178, 28781, 4209402, 6882790, 7437054

Genes: GSR, OPLAH, ADH5, ESD, GPX7, PRDX1, PRDX6, PRDX5, GPX8, PRDX3, GPX4, PRDX2, GPX1, GGT1, GGT7, GGTLC3, GCLC, GCLM, GSS, LAP3, NPEPPS, GGCT, GGACT